Pterin biosynthesis in Photorhabdus laumondii subsp. laumondii TTO1
Subsystem of Photorhabdus_luminescens_subsp._laumondii_TTO1_SEED_model (yw595/SEED), a genome-scale metabolic model of Photorhabdus laumondii subsp. laumondii TTO1. It holds 4 reactions and 2 genes.

- H2O + GTP => Formamidopyrimidine nucleoside triphosphate in the cytosol. GTP 7,8-8,9-dihydrolase (EC 3.5.4.16), encoded by (peg.1458) or (peg.2651).
- H2O + Formamidopyrimidine nucleoside triphosphate <=> Formate + H+ + 2,5-Diaminopyrimidine nucleoside triphosphate in the cytosol. Formamidopyrimidine nucleoside triphosphate 7,8-8,9-dihydrolase (EC 3.5.4.16), encoded by (peg.1458) or (peg.2651).
- 2,5-Diaminopyrimidine nucleoside triphosphate <=> 2,5-Diamino-6-(5'-triphosphoryl-3',4'-trihydroxy-2'-oxopentyl)- amino-4-oxopyrimidine in the cytosol. GTP 7,8-8,9-dihydrolase (EC 3.5.4.16), encoded by (peg.1458) or (peg.2651).
- 2,5-Diamino-6-(5'-triphosphoryl-3',4'-trihydroxy-2'-oxopentyl)- amino-4-oxopyrimidine => H2O + 7,8-Dihydroneopterin 3'-triphosphate in the cytosol. 2-Amino-4-hydroxy-6-(erythro-1,2,3-trihydroxypropyl) (EC 3.5.4.16), encoded by (peg.1458) or (peg.2651).

Genes: peg.1458, peg.2651